# Cardiolipin Biosynthesis CL(10:0/a-13:0/i-18:0/i-24:0) (PW181244)

Organism: Homo sapiens
Category: Metabolic

## Reactions among these elements
1. Dihydroxyacetone phosphate + NADH => Glycerol 3-phosphate + NAD; enzyme: Glycerol-3-phosphate dehydrogenase [NAD(+)], cytoplasmic (GPD1)
2. Decanoyl-CoA + Glycerol 3-phosphate => Coenzyme A + LysoPA(10:0/0:0); enzyme: Glycerol-3-phosphate acyltransferase (GPAM), glycerol-3-phosphate acyltransferase
3. LysoPA(10:0/0:0) + Anteisotridecanoyl-CoA => Coenzyme A + PA(10:0/a-13:0); enzyme: 1-Acyl-sn-glycerol-3-phosphate acyltransferase epsilon

## Proteins
Glycerol-3-phosphate dehydrogenase [NAD(+)], cytoplasmic (GPD1, P21695); 1-Acyl-sn-glycerol-3-phosphate acyltransferase epsilon (AGPAT5, Q9NUQ2); Phosphatidate cytidylyltransferase 2 (CDS2, O95674); CDP-diacylglycerol--glycerol-3-phosphate 3-phosphatidyltransferase, mitochondrial (PGS1, Q32NB8); Phosphatidylglycerophosphatase and protein-tyrosine phosphatase 1 (PTPMT1, Q8WUK0); Cardiolipin synthase (CRLS1, Q9UJA2); Glycerol-3-phosphate acyltransferase

## Genes in the diagram
GPAM

## Metabolites
Anteisotridecanoyl-CoA; CDP-DG(i-18:0/i-24:0); Coenzyme A; Cytidine monophosphate; Cytidine triphosphate; Decanoyl-CoA; Dihydroxyacetone phosphate; Glycerol 3-phosphate; Hydrogen Ion; LysoPA(10:0/0:0); NAD; NADH; PA(10:0/a-13:0); PG(16:0/16:0); Phosphate; Pyrophosphate; Water

## Summary
Cardiolipin (CL) is an important component of the inner mitochondrial membrane where it constitutes about 20% of the total lipid composition. It is essential for the optimal function of numerous enzymes that are involved in mitochondrial energy metabolism (Wikipedia). Cardiolipin biosynthesis occurs mainly in the mitochondria, but there also exists an alternative synthesis route for CDP-diacylglycerol that takes place in the endoplasmic reticulum. This second route may supplement this pathway. All membrane-localized enzymes are coloured dark green in the image. First, dihydroxyacetone phosphate (or glycerone phosphate) from glycolysis is used by the cytosolic enzyme glycerol-3-phosphate dehydrogenase [NAD(+)] to synthesize sn-glycerol 3-phosphate. Second, the mitochondrial outer membrane enzyme glycerol-3-phosphate acyltransferase esterifies an acyl-group to the sn-1 position of sn-glycerol 3-phosphate to form 1-acyl-sn-glycerol 3-phosphate (lysophosphatidic acid or LPA). Third, the enzyme 1-acyl-sn-glycerol-3-phosphate acyltransferase converts LPA into phosphatidic acid (PA or 1,2-diacyl-sn-glycerol 3-phosphate) by esterifying an acyl-group to the sn-2 position of the glycerol backbone. PA is then transferred to the inner mitochondrial membrane to continue cardiolipin synthesis. Fourth, magnesium-dependent phosphatidate cytidylyltransferase catalyzes the conversion of PA into CDP-diacylglycerol. Fifth, CDP-diacylglycerol--glycerol-3-phosphate 3-phosphatidyltransferase synthesizes phosphatidylglycerophosphate (PGP). Sixth, phosphatidylglycerophosphatase and protein-tyrosine phosphatase dephosphorylates PGP to form phosphatidylglycerol (PG). Last, cardiolipin synthase catalyzes the synthesis of cardiolipin by transferring a phosphatidyl group from a second CDP-diacylglycerol to PG. It requires a divalent metal cation cofactor.

## References
PMID 16678169, PMID 21173190, PMID 22409430, PMID 18238778, PMID 16460752